De Novo Triacylglycerol Biosynthesis TG(8:0/13:0/17:0) (SMP0104767, PW105808)

Organism: Rattus norvegicus
Category: Metabolic

Summary
A triglyceride (TG, triacylglycerol, TAG, or triacylglyceride) is an ester derived from glycerol and three fatty acids. Triglycerides are the main constituents of body fat in humans and other animals, as well as vegetable fat. They are also present in the blood to enable the bidirectional transference of adipose fat and blood glucose from the liver, and are a major component of human skin oils (Wikipedia). De novo biosynthesis of triglycerides is also known as the phosphatidic acid pathway, and it is mainly associated with the liver and adipose tissue. All membrane-localized enzymes are coloured dark green in the image. First, dihydroxyacetone phosphate (or glycerone phosphate) from glycolysis is used by the cytosolic enzyme glycerol-3-phosphate dehydrogenase [NAD(+)] to synthesize sn-glycerol 3-phosphate. Second, the mitochondrial outer membrane enzyme glycerol-3-phosphate acyltransferase esterifies an acyl-group to the sn-1 position of sn-glycerol 3-phosphate to form 1-acyl-sn-glycerol 3-phosphate (lysophosphatidic acid or LPA). The next three steps are localized to the endoplasmic reticulum membrane. The enzyme 1-acyl-sn-glycerol-3-phosphate acyltransferase converts LPA into phosphatidic acid (1,2-diacyl-sn-glycerol 3-phosphate) by esterifying an acyl-group to the sn-2 position of the glycerol backbone. Next, magnesium-dependent phosphatidate phosphatase catalyzes the conversion of phosphatidic acid into diacylglycerol. Last, the enzyme diacylglycerol O-acyltransferase synthesizes triacylglycerol from diacylglycerol and a fatty acyl-CoA.

Steps
1. NADH + Dihydroxyacetone phosphate + Hydrogen Ion => NAD + Glycerol 3-phosphate; enzyme: Glycerol-3-phosphate dehydrogenase [NAD(+)], cytoplasmic (Gpd1l)
2. Octanoyl-CoA + Glycerol 3-phosphate => Coenzyme A + LPA(8:0/0:0); enzyme: Glycerol-3-phosphate acyltransferase 2, mitochondrial (Gpat2)
3. Transport: LPA(8:0/0:0) [Mitochondrial Outer Membrane] => LPA(8:0/0:0) [Endoplasmic Reticulum Membrane]
4. LPA(8:0/0:0) + Tridecanoyl-CoA => Coenzyme A + PA(8:0/13:0); enzyme: 1-acylglycerol-3-phosphate O-acyltransferase 1
5. Water + PA(8:0/13:0) => DG(8:0/13:0/0:0) + Phosphate; enzyme: Lipin 2
6. Heptadecanoyl-CoA + DG(8:0/13:0/0:0) => Coenzyme A + TG(8:0/13:0/17:0); enzyme: Diacylglycerol O-acyltransferase (Dgat1)

Linked pathways
Glycolysis via Dihydroxyacetone phosphate

Proteins
Glycerol-3-phosphate dehydrogenase [NAD(+)] (Gpd1l, D3ZAP9); Glycerol-3-phosphate acyltransferase 2, mitochondrial (Gpat2, D3ZI76); 1-acylglycerol-3-phosphate O-acyltransferase 1; Lipin 2; Diacylglycerol O-acyltransferase 1 (Dgat1, Q9ERM3)

Metabolites
Coenzyme A; DG(8:0/13:0/0:0); Dihydroxyacetone phosphate; Glycerol 3-phosphate; Heptadecanoyl-CoA; Hydrogen Ion; LPA(8:0/0:0); NAD; NADH; Octanoyl-CoA; PA(8:0/13:0); Phosphate; TG(8:0/13:0/17:0); Tridecanoyl-CoA; Water